One subsystem of 173.210 (emmamglass/PATHGENN), a genome-scale metabolic model of Leptospira interrogans: 3 reactions and 5 genes.
The model file names no subsystems; reactions are grouped by the subsystem or pathway that their identifiers have in BiGG, VMH, KEGG or MetaCyc, so a group may be only a fragment of its pathway.
The model names genes by KEGG entries, such as sld:T261_0279. These are probably homologs, not this organism's own genes.

1. Aldehyde:NAD+ oxidoreductase, EC 1.2.1.3
   Perillaldehyde + H2O + NAD <-> Perillic acid + NADH + 2 H+  (cytosol)
   Genes: sld:T261_0279 or lil:LA_0869

2. cis-2-Methyl-5-isopropylhexa-2,5-dienoyl-CoA hydro-lyase, EC 4.2.1.17
   cis-2-Methyl-5-isopropylhexa-2,5-dienoyl-CoA + H2O <-> 3-Hydroxy-2,6-dimethyl-5-methylene-heptanoyl-CoA  (cytosol)
   Genes: lie:LIF_A2699 or lil:LA_1032 or lis:LIL_10573

3. trans-2-Methyl-5-isopropylhexa-2,5-dienoyl-CoA hydro-lyase, EC 4.2.1.17
   trans-2-Methyl-5-isopropylhexa-2,5-dienoyl-CoA + H2O <-> 3-Hydroxy-2,6-dimethyl-5-methylene-heptanoyl-CoA  (cytosol)
   Genes: lie:LIF_A2699 or lil:LA_1032 or lis:LIL_10573

Subsystem: Limonene and pinene degradation